One subsystem of EMBL GEMs Dietzia alimentaria BP 27 1, a genome-scale metabolic model of Dietzia alimentaria BP 27 1: 76 reactions and 13 genes.
The model file names no subsystems; reactions are grouped by the subsystem or pathway that their identifiers have in BiGG, VMH, KEGG or MetaCyc, so a group may be only a fragment of its pathway.

reaction | equation | compartment | EC | gene rule | PMID
Acyl-(acyl carrier protein):phosphate acyltransferase (C12:0) | Dodecanoyl-ACP (n-C12:0ACP) + H+ + Phosphate -> Acyl carrier protein + Dodecanoly-phosphate (n-C12:0) | cytosol | - | - | -
Acylphosphatase (C12:0) | Dodecanoly-phosphate (n-C12:0) + H2O -> Dodecanoate (n-C12:0) + 2 H+ + Phosphate | cytosol | - | WP_069389303.1 | -
2-acyl-glycerophospho-ethanolamine acyltransferase (n-C12:0) | 2-Acyl-sn-glycero-3-phosphoethanolamine (n-C12:0) + ATP + Dodecanoate (n-C12:0) -> AMP + Phosphatidylethanolamine (didodecanoyl, n-C12:0) + Diphosphate | cytosol | - | WP_069389053.1 | -
2-acyl-glycerophospho-glycerol acyltransferase (n-C12:0) | 2-Acyl-sn-glycero-3-phosphoglycerol (n-C12:0) + ATP + Dodecanoate (n-C12:0) -> AMP + Phosphatidylglycerol (didodecanoyl, n-C12:0) + Diphosphate | cytosol | - | WP_069389053.1 | -
Acyl-(acyl carrier protein):phosphate acyltransferase (C14:0) | H+ + Myristoyl-ACP (n-C14:0ACP) + Phosphate -> Acyl carrier protein + Tetradecanoyl-phosphate (n-C14:0) | cytosol | - | - | -
Acylphosphatase (C14:0) | H2O + Tetradecanoyl-phosphate (n-C14:0) -> 2 H+ + Phosphate + Tetradecanoate (n-C14:0) | cytosol | - | WP_069389303.1 | -
2-acyl-glycerophospho-ethanolamine acyltransferase (n-C14:0) | 2-Acyl-sn-glycero-3-phosphoethanolamine (n-C14:0) + ATP + Tetradecanoate (n-C14:0) -> AMP + Phosphatidylethanolamine (ditetradecanoyl, n-C14:0) + Diphosphate | cytosol | - | WP_069389053.1 | -
2-acyl-glycerophospho-glycerol acyltransferase (n-C14:0) | 2-Acyl-sn-glycero-3-phosphoglycerol (n-C14:0) + ATP + Tetradecanoate (n-C14:0) -> AMP + Phosphatidylglycerol (ditetradecanoyl, n-C14:0) + Diphosphate | cytosol | - | WP_069389053.1 | -
Acyl-(acyl carrier protein):phosphate acyltransferase (C14:1) | H+ + Phosphate + Cis-tetradec-7-enoyl-[acyl-carrier protein] (n-C14:1) -> Acyl carrier protein + Tetradecanoyl-phosphate (n-C14:1) | cytosol | - | - | -
Acylphosphatase (C14:1) | H2O + Tetradecanoyl-phosphate (n-C14:1) -> 2 H+ + Phosphate + Tetradecenoate (n-C14:1) | cytosol | - | WP_069389303.1 | -
2-acyl-glycerophospho-ethanolamine acyltransferase (n-C14:1) | 2-Acyl-sn-glycero-3-phosphoethanolamine (n-C14:1) + ATP + Tetradecenoate (n-C14:1) -> AMP + Phosphatidylethanolamine (ditetradec-7-enoyl, n-C14:1) + Diphosphate | cytosol | - | WP_069389053.1 | -
2-acyl-glycerophospho-glycerol acyltransferase (n-C14:1) | 2-Acyl-sn-glycero-3-phosphoglycerol (n-C14:1) + ATP + Tetradecenoate (n-C14:1) -> AMP + Phosphatidylglycerol (ditetradec-7-enoyl, n-C14:1) + Diphosphate | cytosol | - | WP_069389053.1 | -
Aldose reductase (acetol) | Acetol + H+ + NADH -> (R)-Propane-1,2-diol + NAD+ | cytosol | - | - | -
Diacylglycerol kinase (n-C16:0) | 1,2-Diacyl-sn-glycerol (dihexadecanoyl, n-C16:0) + ATP -> ADP + H+ + 1,2-dihexadecanoyl-sn-glycerol 3-phosphate | cytosol | 2.7.1.107 | WP_069389568.1 | -
CDP-diacylglycerol synthetase (n-C16:0) | CTP + H+ + 1,2-dihexadecanoyl-sn-glycerol 3-phosphate -> CDP-1,2-dihexadecanoylglycerol + Diphosphate | cytosol | 2.7.7.41 | WP_067717620.1 | -
Phosphatidylglycerol synthase (n-C16:0) | CDP-1,2-dihexadecanoylglycerol + Glycerol 3-phosphate -> CMP + H+ + Phosphatidylglycerophosphate (dihexadecanoyl, n-C16:0) | cytosol | 2.7.8.5 | WP_069389095.1 or WP_083249829.1 | -
Phosphatidylserine syntase (n-C16:0) | CDP-1,2-dihexadecanoylglycerol + L-Serine -> CMP + H+ + Phosphatidylserine (dihexadecanoyl, n-C16:0) | cytosol | 2.7.8.8 | - | -
Phosphatidylserine decarboxylase (n-C16:0) | H+ + Phosphatidylserine (dihexadecanoyl, n-C16:0) -> CO2 + Phosphatidylethanolamine (dihexadecanoyl, n-C16:0) | cytosol | 4.1.1.65 | - | -
Lysophospholipase L2 (2-acylglycerophosphotidate, n-C16:1) | 2-hexadec-9-enoyl-sn-glycerol 3-phosphate + H2O -> Glycerol 3-phosphate + 2 H+ + Hexadecenoate (n-C16:1) | cytosol | - | - | -
Glycerol-3-phosphate acyltransferase (C16:0) | Glycerol 3-phosphate + Palmitoyl-ACP (n-C16:0ACP) -> 1-hexadecanoyl-sn-glycerol 3-phosphate + Acyl carrier protein | cytosol | 2.3.1.15 | - | -
1-hexadecanoyl-sn-glycerol 3-phosphate O-acyltransferase (n-C16:0) | 1-hexadecanoyl-sn-glycerol 3-phosphate + Palmitoyl-ACP (n-C16:0ACP) -> Acyl carrier protein + 1,2-dihexadecanoyl-sn-glycerol 3-phosphate | cytosol | 2.3.1.51 | WP_067711429.1 or WP_067713729.1 or WP_069389582.1 | -
Glycerol-3-phosphate acyltransferase (C16:1) | Glycerol 3-phosphate + Cis-hexadec-9-enoyl-[acyl-carrier protein] (n-C16:1) -> 1-hexadec-9-enoyl-sn-glycerol 3-phosphate + Acyl carrier protein | cytosol | 2.3.1.15 | - | -
1-hexadec-7-enoyl-sn-glycerol 3-phosphate O-acyltransferase (n-C16:1) | 1-hexadec-9-enoyl-sn-glycerol 3-phosphate + Cis-hexadec-9-enoyl-[acyl-carrier protein] (n-C16:1) -> Acyl carrier protein + 1,2-dihexadec-9-enoyl-sn-glycerol 3-phosphate | cytosol | 2.3.1.51 | WP_069389582.1 | -
Glycerol-3-phosphate acyltransferase (C18:0) | Glycerol 3-phosphate + Octadecanoyl-ACP (n-C18:0ACP) -> 1-octadecanoyl-sn-glycerol 3-phosphate + Acyl carrier protein | cytosol | 2.3.1.15 | - | -
1-octadecanoyl-sn-glycerol 3-phosphate O-acyltransferase (n-C18:0) | 1-octadecanoyl-sn-glycerol 3-phosphate + Octadecanoyl-ACP (n-C18:0ACP) -> Acyl carrier protein + 1,2-dioctadecanoyl-sn-glycerol 3-phosphate | cytosol | 2.3.1.51 | WP_069389582.1 | -
CDP-diacylglycerol synthetase (n-C18:0) | CTP + H+ + 1,2-dioctadecanoyl-sn-glycerol 3-phosphate -> CDP-1,2-dioctadecanoylglycerol + Diphosphate | cytosol | 2.7.7.41 | - | -
Phosphatidylserine syntase (n-C18:0) | CDP-1,2-dioctadecanoylglycerol + L-Serine -> CMP + H+ + Phosphatidylserine (dioctadecanoyl, n-C18:0) | cytosol | 2.7.8.8 | - | -
Phosphatidylserine decarboxylase (n-C18:0) | H+ + Phosphatidylserine (dioctadecanoyl, n-C18:0) -> CO2 + Phosphatidylethanolamine (dioctadecanoyl, n-C18:0) | cytosol | 4.1.1.65 | - | -
Phosphatidate phosphatase (n-C18:0) | H2O + 1,2-dioctadecanoyl-sn-glycerol 3-phosphate -> 1,2-Diacyl-sn-glycerol (dioctadecanoyl, n-C18:0) + Phosphate | cytosol | - | - | -
Diacylglycerol kinase (n-C18:0) | 1,2-Diacyl-sn-glycerol (dioctadecanoyl, n-C18:0) + ATP -> ADP + H+ + 1,2-dioctadecanoyl-sn-glycerol 3-phosphate | cytosol | - | WP_069389568.1 | -
Glycerol-3-phosphate acyltransferase (C18:1) | Glycerol 3-phosphate + Cis-octadec-11-enoyl-[acyl-carrier protein] (n-C18:1) -> 1-octadec-11-enoyl-sn-glycerol 3-phosphate + Acyl carrier protein | cytosol | 2.3.1.15 | - | -
1-octadec-7-enoyl-sn-glycerol 3-phosphate O-acyltransferase (n-C18:1) | 1-octadec-11-enoyl-sn-glycerol 3-phosphate + Cis-octadec-11-enoyl-[acyl-carrier protein] (n-C18:1) -> Acyl carrier protein + 1,2-dioctadec-11-enoyl-sn-glycerol 3-phosphate | cytosol | 2.3.1.51 | WP_069389582.1 | -
Glycerol-3-phosphate dehydrogenase (NAD) | Glycerol 3-phosphate + NAD+ <-> Dihydroxyacetone phosphate + H+ + NADH | cytosol | 1.1.1.94 | WP_069388469.1 or WP_069389189.1 | -
2-acyl-glycerophospho-ethanolamine acyltransferase (n-C16:1) | 2-Acyl-sn-glycero-3-phosphoethanolamine (n-C16:1) + ATP + Hexadecenoate (n-C16:1) -> AMP + Phosphatidylethanolamine (dihexadec-9enoyl, n-C16:1) + Diphosphate | cytosol | - | WP_069389053.1 | -
2-acyl-glycerophospho-glycerol acyltransferase (n-C16:1) | 2-Acyl-sn-glycero-3-phosphoglycerol (n-C16:1) + ATP + Hexadecenoate (n-C16:1) -> AMP + Phosphatidylglycerol (dihexadec-9-enoyl, n-C16:1) + Diphosphate | cytosol | - | WP_069389053.1 | -
Lysophospholipase L2 (2-acylglycerophosphotidate, n-C18:1) | 2-octadec-11-enoyl-sn-glycerol 3-phosphate + H2O -> Glycerol 3-phosphate + 2 H+ + Octadecenoate (n-C18:1) | cytosol | - | - | -
2-acyl-glycerophospho-ethanolamine acyltransferase (n-C18:1) | 2-Acyl-sn-glycero-3-phosphoethanolamine (n-C18:1) + ATP + Octadecenoate (n-C18:1) -> AMP + Phosphatidylethanolamine (dioctadec-11-enoyl, n-C18:1) + Diphosphate | cytosol | - | WP_069389053.1 | -
2-acyl-glycerophospho-glycerol acyltransferase (n-C18:1) | 2-Acyl-sn-glycero-3-phosphoglycerol (n-C18:1) + ATP + Octadecenoate (n-C18:1) -> AMP + Phosphatidylglycerol (dioctadec-11-enoyl, n-C18:1) + Diphosphate | cytosol | - | WP_069389053.1 | -
Lysophospholipase L2 (2-acylglycerophosphoethanolamine, n-C16:0) | 2-Acyl-sn-glycero-3-phosphoethanolamine (n-C16:0) + H2O -> Sn-Glycero-3-phosphoethanolamine + H+ + Hexadecanoate (n-C16:0) | cytosol | 3.1.1.5 | WP_069389289.1 | -
Glycerophosphodiester phosphodiesterase (Glycerophosphoethanolamine) | Sn-Glycero-3-phosphoethanolamine + H2O -> Ethanolamine + Glycerol 3-phosphate + H+ | cytosol | 3.1.4.46 | WP_069389506.1 | -
2-acyl-glycerophospho-ethanolamine acyltransferase (n-C16:0) | 2-Acyl-sn-glycero-3-phosphoethanolamine (n-C16:0) + ATP + Hexadecanoate (n-C16:0) -> AMP + Phosphatidylethanolamine (dihexadecanoyl, n-C16:0) + Diphosphate | cytosol | 2.3.1.40 | WP_069389053.1 | -
2-acyl-glycerophospho-glycerol acyltransferase (n-C16:0) | 2-Acyl-sn-glycero-3-phosphoglycerol (n-C16:0) + ATP + Hexadecanoate (n-C16:0) -> AMP + Phosphatidylglycerol (dihexadecanoyl, n-C16:0) + Diphosphate | cytosol | - | WP_069389053.1 | -
Lysophospholipase L2 (2-acylglycerophosphoethanolamine, n-C18:0) | 2-Acyl-sn-glycero-3-phosphoethanolamine (n-C18:0) + H2O -> Sn-Glycero-3-phosphoethanolamine + H+ + Octadecanoate (n-C18:0) | cytosol | 3.1.1.5 | WP_069389289.1 | -
2-acyl-glycerophospho-ethanolamine acyltransferase (n-C18:0) | 2-Acyl-sn-glycero-3-phosphoethanolamine (n-C18:0) + ATP + Octadecanoate (n-C18:0) -> AMP + Phosphatidylethanolamine (dioctadecanoyl, n-C18:0) + Diphosphate | cytosol | 2.3.1.40 | WP_069389053.1 | -
2-acyl-glycerophospho-glycerol acyltransferase (n-C18:0) | 2-Acyl-sn-glycero-3-phosphoglycerol (n-C18:0) + ATP + Octadecanoate (n-C18:0) -> AMP + Phosphatidylglycerol (dioctadecanoyl, n-C18:0) + Diphosphate | cytosol | - | WP_069389053.1 | -
Phosphatidylglycerol phosphate phosphatase (periplasm, n-C16:0) | H2O + Phosphatidylglycerophosphate (dihexadecanoyl, n-C16:0) -> Phosphatidylglycerol (dihexadecanoyl, n-C16:0) + Phosphate | periplasm | 3.1.3.27 | - | -
Cardiolipin synthase (periplasmic, n-C16:0) | 2 Phosphatidylglycerol (dihexadecanoyl, n-C16:0) <-> Cardiolipin (tetrahexadecanoyl, n-C16:0) + Glycerol | periplasm | - | - | -
Cardiolipin hydrolase (periplasm, n-C16:0) | Cardiolipin (tetrahexadecanoyl, n-C16:0) + H2O -> H+ + 1,2-dihexadecanoyl-sn-glycerol 3-phosphate + Phosphatidylglycerol (dihexadecanoyl, n-C16:0) | periplasm | - | - | -
Phosphatidate phosphatase (periplasmic, n-C16:0) | H2O + 1,2-dihexadecanoyl-sn-glycerol 3-phosphate -> 1,2-Diacyl-sn-glycerol (dihexadecanoyl, n-C16:0) + Phosphate | periplasm | 3.1.3.4 | - | -
Phospholipase A1 (phosphatidylglycerol, n-C16:0) (periplasm) | H2O + Phosphatidylglycerol (dihexadecanoyl, n-C16:0) -> 2-Acyl-sn-glycero-3-phosphoglycerol (n-C16:0) + H+ + Hexadecanoate (n-C16:0) | periplasm | - | - | -
Phospholipase A1 (phosphatidate, n-C16:1) (periplasm) | H2O + 1,2-dihexadec-9-enoyl-sn-glycerol 3-phosphate -> 2-hexadec-9-enoyl-sn-glycerol 3-phosphate + Hexadecenoate (n-C16:1) | periplasm | - | - | -
Phospholipase A1 (phosphatidate, n-C18:1) (periplasm) | H2O + 1,2-dioctadec-11-enoyl-sn-glycerol 3-phosphate -> 2-octadec-11-enoyl-sn-glycerol 3-phosphate + Octadecenoate (n-C18:1) | periplasm | - | - | -
Phospholipase A1 (phosphatidylethanolamine, n-C12:0) (periplasm) | H2O + Phosphatidylethanolamine (didodecanoyl, n-C12:0) -> 2-Acyl-sn-glycero-3-phosphoethanolamine (n-C12:0) + Dodecanoate (n-C12:0) + H+ | periplasm | - | - | -
Phospholipase A1 (phosphatidylethanolamine, n-C14:0) (periplasm) | H2O + Phosphatidylethanolamine (ditetradecanoyl, n-C14:0) -> 2-Acyl-sn-glycero-3-phosphoethanolamine (n-C14:0) + H+ + Tetradecanoate (n-C14:0) | periplasm | - | - | -
Phospholipase A1 (phosphatidylethanolamine, n-C14:1) (periplasm) | H2O + Phosphatidylethanolamine (ditetradec-7-enoyl, n-C14:1) -> 2-Acyl-sn-glycero-3-phosphoethanolamine (n-C14:1) + H+ + Tetradecenoate (n-C14:1) | periplasm | - | - | -
Phospholipase A1 (phosphatidylethanolamine, n-C16:0) (periplasm) | H2O + Phosphatidylethanolamine (dihexadecanoyl, n-C16:0) -> 2-Acyl-sn-glycero-3-phosphoethanolamine (n-C16:0) + H+ + Hexadecanoate (n-C16:0) | periplasm | 3.1.1.32 | - | -
Phospholipase A1 (phosphatidylethanolamine, n-C16:1) (periplasm) | H2O + Phosphatidylethanolamine (dihexadec-9enoyl, n-C16:1) -> 2-Acyl-sn-glycero-3-phosphoethanolamine (n-C16:1) + H+ + Hexadecenoate (n-C16:1) | periplasm | - | - | -
Phospholipase A1 (phosphatidylethanolamine, n-C18:0) (periplasm) | H2O + Phosphatidylethanolamine (dioctadecanoyl, n-C18:0) -> 2-Acyl-sn-glycero-3-phosphoethanolamine (n-C18:0) + H+ + Octadecanoate (n-C18:0) | periplasm | 3.1.1.32 | - | -
Phospholipase A1 (phosphatidylethanolamine, n-C18:1) (periplasm) | H2O + Phosphatidylethanolamine (dioctadec-11-enoyl, n-C18:1) -> 2-Acyl-sn-glycero-3-phosphoethanolamine (n-C18:1) + H+ + Octadecenoate (n-C18:1) | periplasm | - | - | -
Phospholipase A1 (phosphatidylglycerol, n-C12:0) (periplasm) | H2O + Phosphatidylglycerol (didodecanoyl, n-C12:0) -> 2-Acyl-sn-glycero-3-phosphoglycerol (n-C12:0) + Dodecanoate (n-C12:0) + H+ | periplasm | - | - | -
Phospholipase A1 (phosphatidylglycerol, n-C14:0) (periplasm) | H2O + Phosphatidylglycerol (ditetradecanoyl, n-C14:0) -> 2-Acyl-sn-glycero-3-phosphoglycerol (n-C14:0) + H+ + Tetradecanoate (n-C14:0) | periplasm | - | - | -
Phospholipase A1 (phosphatidylglycerol, n-C14:1) (periplasm) | H2O + Phosphatidylglycerol (ditetradec-7-enoyl, n-C14:1) -> 2-Acyl-sn-glycero-3-phosphoglycerol (n-C14:1) + H+ + Tetradecenoate (n-C14:1) | periplasm | - | - | -
Phospholipase A1 (phosphatidylglycerol, n-C16:1) (periplasm) | H2O + Phosphatidylglycerol (dihexadec-9-enoyl, n-C16:1) -> 2-Acyl-sn-glycero-3-phosphoglycerol (n-C16:1) + H+ + Hexadecenoate (n-C16:1) | periplasm | - | - | -
Phospholipase A1 (phosphatidylglycerol, n-C18:0) (periplasm) | H2O + Phosphatidylglycerol (dioctadecanoyl, n-C18:0) -> 2-Acyl-sn-glycero-3-phosphoglycerol (n-C18:0) + H+ + Octadecanoate (n-C18:0) | periplasm | - | - | -
Phospholipase A1 (phosphatidylglycerol, n-C18:1) (periplasm) | H2O + Phosphatidylglycerol (dioctadec-11-enoyl, n-C18:1) -> 2-Acyl-sn-glycero-3-phosphoglycerol (n-C18:1) + H+ + Octadecenoate (n-C18:1) | periplasm | - | - | -
Sulfite reductase | 5 H+ + 3 NADH + Sulfite -> 3 H2O + Hydrogen sulfide + 3 NAD+ | cytosol | - | - | -
CDP-Diacylglycerol pyrophostatase (C16:0, C19:0) | H2O + Cdp diacylglycerol (C16:0, C19:0) -> CMP + 2 H+ + 1,2-sn-glycerol 3-phosphate | cytosol | - | - | -
CDP-diacylglycerol synthetase (C16:0, C19:0) | CTP + H+ + 1,2-sn-glycerol 3-phosphate -> Diphosphate + Cdp diacylglycerol (C16:0, C19:0) | cytosol | - | WP_067717620.1 | -
CDAPPA190 | H2O + Cdp diacylglycerol (C19:0, C19:0) -> CMP + 2 H+ + 1,2-sn-glycerol 3-phosphate | cytosol | - | - | -
DASYN190190 | CTP + H+ + 1,2-sn-glycerol 3-phosphate -> Diphosphate + Cdp diacylglycerol (C19:0, C19:0) | cytosol | - | WP_067717620.1 | -
Diacylglycerol kinase (n-C12:0) | 1,2-Diacyl-sn-glycerol (didodecanoyl, n-C12:0) + ATP -> ADP + H+ + 1,2-didodecanoyl-sn-glycerol 3-phosphate | cytosol | - | WP_069389568.1 | -
Phosphatidate phosphatase (n-C12:0) | H2O + 1,2-didodecanoyl-sn-glycerol 3-phosphate -> 1,2-Diacyl-sn-glycerol (didodecanoyl, n-C12:0) + Phosphate | cytosol | - | - | -
Diacylglycerol kinase (n-C14:0) | 1,2-Diacyl-sn-glycerol (ditetradecanoyl, n-C14:0) + ATP -> ADP + H+ + 1,2-ditetradecanoyl-sn-glycerol 3-phosphate | cytosol | - | WP_069389568.1 | -
Phosphatidate phosphatase (n-C14:0) | H2O + 1,2-ditetradecanoyl-sn-glycerol 3-phosphate -> 1,2-Diacyl-sn-glycerol (ditetradecanoyl, n-C14:0) + Phosphate | cytosol | - | - | -
Diacylglycerol kinase (n-C14:1) | 1,2-Diacyl-sn-glycerol (ditetradec-7-enoyl, n-C14:1) + ATP -> ADP + H+ + 1,2-ditetradec-7-enoyl-sn-glycerol 3-phosphate | cytosol | - | WP_069389568.1 | -
Phosphatidate phosphatase (n-C14:1) | H2O + 1,2-ditetradec-7-enoyl-sn-glycerol 3-phosphate -> 1,2-Diacyl-sn-glycerol (ditetradec-7-enoyl, n-C14:1) + Phosphate | cytosol | - | - | -

Genes: WP_069389053.1, WP_067711429.1, WP_067713729.1, WP_069389582.1, WP_069389303.1, WP_069389568.1, WP_067717620.1, WP_069388469.1, WP_069389189.1, WP_069389506.1, WP_069389289.1, WP_069389095.1, WP_083249829.1

Subsystem: Glycerophospholipid metabolism